One subsystem of The Consensus Genome-Scale Metabolic Model of Yeast (hongzhonglu/digital_cell_course), a genome-scale metabolic model of Saccharomyces cerevisiae S288C: 15 reactions and 8 genes.

1. ceramide-1 hydroxylase (24C), EC 1.-.-.-
   ceramide-1 (C24) + H+ + NADPH + oxygen -> ceramide-2' (C24) + H2O + NADP(+)  (endoplasmic reticulum)
   Genes: SCS7
   Evidence: PMID 18296751, 9368039

2. ceramide-1 hydroxylase (26C), EC 1.-.-.-
   ceramide-1 (C26) + H+ + NADPH + oxygen -> ceramide-2' (C26) + H2O + NADP(+)  (endoplasmic reticulum)
   Genes: SCS7
   Evidence: PMID 18296751, 9368039

3. ceramide-3 synthase (26C), EC 1.-.-.-
   ceramide-2 (C26) + H+ + NADPH + oxygen -> ceramide-3 (C26) + H2O + NADP(+)  (endoplasmic reticulum)
   Genes: SCS7
   Evidence: PMID 18296751, 9368039

4. ceramide-4 synthase (26C), EC 1.-.-.-
   ceramide-3 (C26) + H+ + NADPH + oxygen -> ceramide-4 (C26) + H2O + NADP(+)  (endoplasmic reticulum)
   Genes: SCS7
   Evidence: PMID 18296751, 9368039

5. 2-Propyn-1-al:NAD+ oxidoreductase, EC 1.2.1.3
   H2O + NAD + 2-Propynal <-> 2 H+ + NADH + Propynoate  (cytoplasm)
   Genes: HFD1
   Note: added after new annotation (PR #142)

6. 3alpha,7alpha-Dihydroxy-5beta-cholestan-26-al:NAD+ oxidoreductase, EC 1.2.1.3
   H2O + NAD + 3alpha,7alpha-Dihydroxy-5beta-cholestan-26-al <-> 2 H+ + NADH + 3alpha,7alpha-Dihydroxy-5beta-cholestanate  (cytoplasm)
   Genes: HFD1
   Note: added after new annotation (PR #142)

7. ceramide-3 synthase (24C), EC 1.-.-.-
   ceramide-2 (C24) + H+ + NADPH + oxygen -> ceramide-3 (C24) + H2O + NADP(+)  (endoplasmic reticulum)
   Genes: SCS7
   Evidence: PMID 18296751, 9368039

8. ceramide-4 synthase (24C), EC 1.-.-.-
   ceramide-3 (C24) + H+ + NADPH + oxygen -> ceramide-4 (C24) + H2O + NADP(+)  (endoplasmic reticulum)
   Genes: SCS7
   Evidence: PMID 18296751, 9368039

9. phytoceramidase, EC 3.5.1.-
   lignoceric acid + phytosphingosine -> ceramide-2 (C24) + H2O  (endoplasmic reticulum)
   Genes: YPC1
   Evidence: PMID 10702247, 18296751
   Note: model.S(611,708) curated (PR #222)

10. Phytosphingosine phosphate lyase, EC 4.1.2.27
   phytosphingosine 1-phosphate -> 2-hydroxyhexadecanal + O-phosphoethanolamine  (endoplasmic reticulum)
   Genes: DPL1
   Evidence: PMID 18296751, 9334171

11. sphinganine phosphate lyase, EC 4.1.2.27
   sphinganine 1-phosphate -> hexadecanal + O-phosphoethanolamine  (endoplasmic reticulum)
   Genes: DPL1
   Evidence: PMID 18296751, 9334171

12. sphingoid base-phosphate phosphatase (phytosphingosine 1-phosphate), EC 3.1.3.-
   H2O + phytosphingosine 1-phosphate -> phosphate + phytosphingosine  (endoplasmic reticulum)
   Genes: LCB3 or YSR3
   Evidence: PMID 18296751, 9353337, 9419344

13. sphingolipid long chain base kinase (phytosphingosine), EC 2.7.1.91
   ATP + phytosphingosine -> ADP + H+ + phytosphingosine 1-phosphate  (endoplasmic reticulum)
   Genes: LCB5 or LCB4
   Evidence: PMID 18296751, 9677363

14. sphingoid base-phosphate phosphatase (sphinganine 1-phosphatase), EC 3.1.3.-
   H2O + sphinganine 1-phosphate -> phosphate + sphinganine  (endoplasmic reticulum)
   Genes: LCB3 or YSR3
   Evidence: PMID 18296751, 9353337, 9419344

15. sphingolipid long chain base kinase (sphinganine), EC 2.7.1.91
   ATP + sphinganine -> ADP + H+ + sphinganine 1-phosphate  (endoplasmic reticulum)
   Genes: LCB5 or LCB4
   Evidence: PMID 18296751, 9677363

Genes: SCS7, YPC1, DPL1, LCB3, YSR3, LCB5, LCB4, HFD1

Subsystem: Sphingolipid metabolism